Reactions with no subsystem in an organism or community that the file does not name (part 4 of 5)
Subsystem of Rhodanobacter (asaldivar93/cobra), a genome-scale metabolic model of an organism or community that the file does not name. It holds 1139 reactions and 2674 genes.

658. _RXN_2425
   (E)-3,4-dehydroadipoyl-CoA + H2O ⇌ (3S)-3-Hydroxyadipyl-CoA  (cytosol)
   Genes: G-12264

659. _RXN0_2044
   (3S)-3-Hydroxyadipyl-CoA + NAD+ ⇌ H+ + 3-Oxoadipyl-CoA + NADH  (cytosol)
   Genes: G6716

660. _RXN_2424
   3'-phosphoadenosine 5'-{3-[(3R)-4-({3-[(2-{[(3Z)-5-carboxypent-3-enoyl]sulfanyl}ethyl)amino]-3-oxopropyl}amino)-3-hydroxy-2,2-dimethyl-4-oxobutyl] dihydrogen diphosphate} ⇌ (E)-3,4-dehydroadipoyl-CoA  (cytosol)

661. _2_METHYLCITRATE_DEHYDRATASE_RXN
   (2S,3S)-2-hydroxybutane-1,2,3-tricarboxylic acid → Cis-2-Methylaconitate + H2O  (cytosol)
   Genes: G-10383 or G6199

662. _RXN0_882
   2-C-methyl-D-erythritol 2,4-cyclodiphosphate + H+ + 2 Reduced ferredoxin → 1-hydroxy-2-methyl-2-(E)-butenyl 4-diphosphate + 2 Oxidized ferredoxin + H2O  (cytosol)
   Genes: AT5G60600

663. _FERREDOXIN__NITRITE_REDUCTASE_RXN
   Nitrite + 8 H+ + 6 Reduced ferredoxin → Ammonia + 6 Oxidized ferredoxin + 2 H2O  (cytosol)
   Genes: SYNPCC7942_1240

664. _1772_RXN
   Nitrate + 2 H+ + 2 Reduced ferredoxin → Nitrite + 2 Oxidized ferredoxin + H2O  (cytosol)
   Genes: G-10230 or G-10231

665. _FLAVONADPREDUCT_RXN
   NADP+ + Flavodoxin (reduced) - obsolete ⇌ Flavodoxin (oxidized) - obsolete + NADPH + H+  (cytosol)
   Genes: SYNPCC7942_0978 or EG10628

666. _PDXJ_RXN
   1-Amino-3-(phosphohydroxy)propan-2-one + 1-deoxy-D-xylulose 5-phosphate → H+ + Pyridoxine 5'-phosphate + Phosphate + 2 H2O  (cytosol)
   Genes: EG10693

667. _PNPOXI_RXN
   O2 + Pyridoxine 5'-phosphate → Hydrogen peroxide + Pyridoxal 5'-phosphate  (cytosol)
   Genes: G-15540 or YBR035C or HS03105 or EG11487

668. _H2PTEROATESYNTH_RXN
   6-hydroxymethyl-dihydropterin pyrophosphate + 4-Aminobenzoate → 4-{[(2-amino-4-oxo-3,4,7,8-tetrahydropteridin-6-yl)methyl]amino}benzoate + Diphosphate  (cytosol)
   Genes: G-6819 or G-34502 or EG50011

669. _GLUTAMIDOTRANS_RXN
   5-[(5-phospho-1-deoxyribulos-1-ylamino)methylideneamino]-1-(5-phosphoribosyl)imidazole-4-carboxamide + L-Glutamine → H+ + L-Glutamate + D-erythro-1-(Imidazol-4-yl)glycerol 3-phosphate + 5-Amino-1-(5-Phospho-D-ribosyl)imidazole-4-carboxamide  (cytosol)
   Genes: EG10450 or EG10448 or AT4G26900 or G-219 or G-220

670. _IMIDPHOSDEHYD_RXN
   D-erythro-1-(Imidazol-4-yl)glycerol 3-phosphate → 3-(Imidazol-4-yl)-2-oxopropyl phosphate + H2O  (cytosol)
   Genes: G-211 or AT3G22425 or EG10445

671. _PRPPAMIDOTRANS_RXN
   5-Phospho-alpha-D-ribose 1-diphosphate + L-Glutamine + H2O → 5-Phospho-beta-D-ribosylamine + Diphosphate + L-Glutamate  (cytosol)
   Genes: YMR300C or HS05157 or EG10794

672. _NAD_SYNTH_GLN_RXN
   ATP + Deamino-NAD+ + L-Glutamine + H2O → H+ + L-Glutamate + AMP + Diphosphate + NAD+  (cytosol)
   Genes: YHR074W or HS10587 or EG10663

673. _GLUTAMINE__TRNA_LIGASE_RXN
   TRNA(Gln) + L-Glutamine + ATP ⇌ L-Glutaminyl-tRNA(Gln) + Diphosphate + AMP  (cytosol)
   Genes: G-10742 or EG10390

674. _63110_RXN
   (2R)-(-)-2-hydroxypropylamine + Adenosyl-cobyric acid + ATP → H+ + ADP + Phosphate + 5'-deoxy-5'-adenosylcobinamide  (cytosol)

675. _R346_RXN
   5'-deoxy-5'-adenosylcobinamide + H2O → (2R)-(-)-2-hydroxypropylamine + Adenosyl-cobyric acid  (cytosol)
   Genes: G-11339 or G-11342

676. _RXN_19342
   cob(II)inamide + a ⇌ [corrinoid adenosyltranferase]-cob(II)inamide  (cytosol)
   Genes: G-10061 or G-11346

677. _RXN_19338
   2 [corrinoid adenosyltranferase]-cob(II)inamide + FADH2 ⇌ 2 [corrinoid adenosyltranferase]-cob(I)inamide + FAD + 2 H+  (cytosol)
   Genes: G-10061 or G-11346

678. _RXN_19343
   2 ATP + 2 [corrinoid adenosyltranferase]-cob(I)inamide → 2 5'-deoxy-5'-adenosylcobinamide + 2 a + 2 Inorganic triphosphate  (cytosol)
   Genes: G-10061 or G-11346

679. _RXN_9234
   2-[(2E,6E,10E,14E,18E,22E,26E,30E,34E)-3,7,11,15,19,23,27,31,35,39-decamethyltetraconta-2,6,10,14,18,22,26,30,34,38-decaen-1-yl]-6-methoxyphenol + O2 + NADPH + H+ → 2-[(2E,6E,10E,14E,18E,22E,26E,30E,34E)-3,7,11,15,19,23,27,31,35,39-decamethyltetraconta-2,6,10,14,18,22,26,30,34,38-decaen-1-yl]-6-methoxybenzene-1,4-diol + H2O + NADP+  (cytosol)
   Genes: G-55029

680. _RXN_9241
   2-methoxy-6-(all-trans-nonaprenyl)phenol + O2 + NADPH + H+ → 2-methoxy-6-[(2E,6E,10E,14E,18E,22E,26E,30E)-3,7,11,15,19,23,27,31,35-nonamethylhexatriaconta-2,6,10,14,18,22,26,30,34-nonaen-1-yl]benzene-1,4-diol + H2O + NADP+  (cytosol)
   Genes: G-55023

681. _RXN_9226
   2-[(2E,6E,10E,14E,18E,22E)-3,7,11,15,19,23,27-heptamethyloctacosa-2,6,10,14,18,22,26-heptaen-1-yl]-6-methoxyphenol + O2 + NADPH + H+ → 2-[(2E,6E,10E,14E,18E,22E)-3,7,11,15,19,23,27-heptamethyloctacosa-2,6,10,14,18,22,26-heptaen-1-yl]-6-methoxybenzene-1,4-diol + H2O + NADP+  (cytosol)

682. _SAMDECARB_RXN
   (S)-S-adenosyl-L-methionine + H+ → CO2 + S-Adenosylmethioninamine  (cytosol)
   Genes: G-8991 or HS04667 or YOL052C or EG10962

683. _SPERMIDINESYN_RXN
   Putrescine + S-Adenosylmethioninamine ⇌ H+ + Spermidine + 5-Methylthioadenosine  (cytosol)
   Genes: G-275 or HS04027 or YPR069C or EG10963

684. _RXN0_5217
   1,5-Diaminopentane + S-Adenosylmethioninamine ⇌ H+ + N-3-aminopropyl-1,5-diaminopentane + 5-Methylthioadenosine  (cytosol)
   Genes: EG10963

685. _SERINE__TRNA_LIGASE_RXN
   TRNA(Ser) + L-Serine + ATP ⇌ L-Seryl-tRNA(Ser) + Diphosphate + AMP  (cytosol)
   Genes: G-11404 or EG10947

686. _RXN0_2382
   L-Serine + Indole → L-Tryptophan + H2O  (cytosol)
   Genes: G-234 or G-2603 or G-2622 or AT5G54810 or AT5G38530 or EG11025

687. _RXN_8665
   L-Tryptophan + O2 → L Formylkynurenine  (cytosol)
   Genes: HS05502 or HS07771 or YJR078W or G-5762 or G-44210

688. _ARYLFORMAMIDASE_RXN
   L Formylkynurenine + H2O → L Kynurenine + Formate + H+  (cytosol)
   Genes: G-5761 or YJL060W or G-11450 or G-44209

689. _KYNURENINE_3_MONOOXYGENASE_RXN
   L Kynurenine + O2 + NADPH + H+ → 3 Hydroxy L kynurenine + H2O + NADP+  (cytosol)
   Genes: YBL098W or HS04082 or G-44444

690. _3_HYDROXY_KYNURENINASE_RXN
   3 Hydroxy L kynurenine + H2O → H+ + 3 Hydroxyanthranilate + L-Alanine  (cytosol)
   Genes: YLR231C or G-11454 or HS03952

691. _113116_RXN
   3 Hydroxyanthranilate + O2 → (E,E)-2-amino-3-(3-oxoprop-1-enyl)but-2-enedioate  (cytosol)
   Genes: YJR025C or G-10161 or HS08749 or G-12004

692. _AMINO_CARBOXYMUCONATE_SEMIALDEHYDE_RXN
   (E,E)-2-amino-3-(3-oxoprop-1-enyl)but-2-enedioate + H+ → (2Z,4E)-2-amino-6-oxohexa-2,4-dienoate + CO2  (cytosol)
   Genes: G-10162 or HS14455 or G-12005

693. _12132_RXN
   (2Z,4E)-2-amino-6-oxohexa-2,4-dienoate + NAD+ + H2O → 2-Aminomuconate + NADH + 2 H+  (cytosol)
   Genes: G-10140 or G-10163 or G-11250 or G-10158 or HS04229

694. _35995_RXN
   H2O + 2-Aminomuconate → (3E)-2-oxohex-3-enedioic acid + Ammonia  (cytosol)
   Genes: G-10164 or G-11251

695. _RXN_8529
   2-Hydroxymuconate ⇌ (3E)-2-oxohex-3-enedioic acid  (cytosol)
   Genes: G-9772 or G-11544 or G-11245

696. _41177_RXN
   (3E)-2-oxohex-3-enedioic acid + H+ → (2Z)-2-hydroxypenta-2,4-dienoic acid + CO2  (cytosol)
   Genes: G-9773 or G-10165 or G-11252 or G-11545 or G-11246

697. _2_OXOPENT_4_ENOATE_HYDRATASE_RXN
   (2Z)-2-hydroxypenta-2,4-dienoic acid + H2O → (4S)-4-hydroxy-2-ketopentanoate  (cytosol)
   Genes: G-2483 or G-519 or G-8867 or G-11247 or G-15004 or M013

698. _RXN_5721
   (E,E)-2-amino-3-(3-oxoprop-1-enyl)but-2-enedioate → Quinolinate + H2O + H+  (cytosol)

699. _QUINOPRIBOTRANS_RXN
   2 H+ + 5-Phospho-alpha-D-ribose 1-diphosphate + Quinolinate → CO2 + Nicotinate D-ribonucleotide + Diphosphate  (cytosol)
   Genes: YFR047C or G-9689 or G-9690 or AT2G01350 or HS02508 or EG11546

700. _DMBPPRIBOSYLTRANS_RXN
   Nicotinate D-ribonucleotide + 5,6-Dimethylbenzimidazole → N1-(5-Phospho-alpha-D-ribosyl)-5,6-dimethylbenzimidazole + Nicotinate + H+  (cytosol)
   Genes: G-10055 or G-10080 or G-44074 or G-44075

701. _NICOTINATEPRIBOSYLTRANS_RXN
   Nicotinate + 5-Phospho-alpha-D-ribose 1-diphosphate + ATP + H2O → Nicotinate D-ribonucleotide + Diphosphate + ADP + Phosphate  (cytosol)
   Genes: YOR209C or EG10742

702. _NICONUCADENYLYLTRAN_RXN
   Nicotinate D-ribonucleotide + ATP + H+ ⇌ Deamino-NAD+ + Diphosphate  (cytosol)
   Genes: YGR010W or YLR328W or HS10701 or HS08173 or HS08953 or G6350

703. _NAD_SYNTH_NH3_RXN
   Ammonia + ATP + Deamino-NAD+ → H+ + AMP + Diphosphate + NAD+  (cytosol)
   Genes: EG10663

704. _KYNURENINASE_RXN
   L Kynurenine + H2O → H+ + L-Alanine + Anthranilate  (cytosol)
   Genes: G-5485 or G-11454 or HS03952

705. _RXN_10724
   Anthranilate + O2 + FADH2 → H+ + 3 Hydroxyanthranilate + H2O + FAD  (cytosol)
   Genes: G-12003

706. _TRYPTOPHAN__TRNA_LIGASE_RXN
   L-Tryptophan + TRNA(Trp) + ATP ⇌ AMP + Diphosphate + L-Tryptophanyl-tRNA(Trp)  (cytosol)
   Genes: EG11030

707. _DTMPKI_RXN
   ATP + DTMP ⇌ ADP + DTDP  (cytosol)
   Genes: G185E-7521 or AT5G59440 or HS09745 or YJR057W or EG12302

708. _DTDPKIN_RXN
   DTDP + ATP ⇌ DTTP + ADP  (cytosol)
   Genes: HS04463 or HS00300 or G-12119 or AT4G09320 or YKL067W or EG10650 or EG10032

709. _DTDPGLUCOSEPP_RXN
   DTTP + 1-O-phosphono-alpha-D-glucopyranose + H+ ⇌ DTDPglucose + Diphosphate  (cytosol)
   Genes: G-14788 or G-14824 or G-14872 or G-14873 or G-14891 or G-15268 or G-15349 or G-16079 or G-17639 or G-17851 or G-17882 or G-27219 or G-12396 or G-44102 or G-44655 or G-58749 or EG11454 or EG11978

710. _DTDPGLUCDEHYDRAT_RXN
   DTDPglucose → H2O + DTDP-4-dehydro-6-deoxy-D-glucose  (cytosol)
   Genes: G-14772 or G-14822 or G-14871 or G-14874 or G-14890 or G-15269 or G-15350 or G-16080 or G-17640 or G-17852 or G-17881 or G-27220 or G-12397 or G-44101 or G-44656 or EG11453 or EG12412

711. _DTDPDEHYDRHAMEPIM_RXN
   DTDP-4-dehydro-6-deoxy-D-glucose → DTDP-4-KETO-L-RHAMNOSE  (cytosol)
   Genes: G-15270 or G-16081 or G-27221 or G-44657 or AT1G63000 or EG11979

712. _DTDPDEHYRHAMREDUCT_RXN
   DTDP-4-KETO-L-RHAMNOSE + NADPH + H+ ⇌ Thymidine 5'-(trihydrogen diphosphate), P'-(6-deoxy-beta-L-mannopyranosyl) ester + NADP+  (cytosol)
   Genes: G-15271 or G-27222 or AT1G63000

713. _THYKI_RXN
   Thymidine + ATP ⇌ H+ + DTMP + ADP  (cytosol)
   Genes: G-15530 or HS09420 or HS09657 or AT5G23070 or AT3G07800 or GJAJ-5254 or EG10994

714. _R10_RXN
   D-Ribulose 5-phosphate + Formaldehyde → CPD-26  (cytosol)
   Genes: G-3184 or G-3185 or G-3201 or G-44608

715. _R12_RXN
   CPD-26 ⇌ Beta-D-Fructose 6-phosphate  (cytosol)
   Genes: G-3202 or G-3203 or G-44608

716. _PGLUCISOM_RXN
   D-Glucose 6-phosphate ⇌ Beta-D-Fructose 6-phosphate  (cytosol)
   Genes: G-1641 or AT4G24620 or G-9931 or G-9935 or HS02693 or G-196 or G-14846 or YBR196C or G-9170 or G-12037 or G-3205 or G185E-5101 or G-58750 or EG10702

717. _6PFRUCTPHOS_RXN
   ATP + Beta-D-Fructose 6-phosphate → H+ + ADP + 1,6-di-O-phosphono-beta-D-fructofuranose  (cytosol)
   Genes: G-15965 or G-197 or G-9934 or HS06881 or HS07832 or HS00894 or G-17785 or YMR205C or YGR240C or EG10699 or EG10700

718. _F16BDEPHOS_RXN
   1,6-di-O-phosphono-beta-D-fructofuranose + H2O → Beta-D-Fructose 6-phosphate + Phosphate  (cytosol)
   Genes: G-405 or G-11888 or AT1G43670 or AT3G54050-WS or HS09189 or HS05462 or EG10727 or EG11239 or EG11245 or EG11517 or EG10283

719. _2TRANSKETO_RXN
   Beta-D-Fructose 6-phosphate + Glyceraldehyde 3-phosphate ⇌ D-Erythrose 4-phosphate + D-Xylulose 5-phosphate  (cytosol)
   Genes: G-404 or G-165 or EG12100 or EG11427

720. _TRANSALDOL_RXN
   Sedoheptulose 7-phosphate + Glyceraldehyde 3-phosphate ⇌ Beta-D-Fructose 6-phosphate + D-Erythrose 4-phosphate  (cytosol)
   Genes: EG11556

721. _ERYTH4PDEHYDROG_RXN
   D-Erythrose 4-phosphate + NAD+ + H2O → 4-Phospho-D-erythronate + NADH + 2 H+  (cytosol)
   Genes: EG10368

722. _ERYTHRON4PDEHYDROG_RXN
   4-Phospho-D-erythronate + NAD+ ⇌ H+ + 2-Oxo-3-hydroxy-4-phosphobutanoate + NADH  (cytosol)
   Genes: G0-9461

723. _DAHPSYN_RXN
   Phosphoenolpyruvate + D-Erythrose 4-phosphate + H2O → 2-Dehydro-3-deoxy-D-arabino-heptonate 7-phosphate + Phosphate  (cytosol)
   Genes: G-279 or EG10078 or EG10080 or EG10079

724. _3_DEHYDROQUINATE_SYNTHASE_RXN
   2-Dehydro-3-deoxy-D-arabino-heptonate 7-phosphate → 3-Dehydroquinate + Phosphate  (cytosol)
   Genes: EG10074 or YDR127W or G-280

725. _3_DEHYDROQUINATE_DEHYDRATASE_RXN
   3-Dehydroquinate ⇌ H2O + 3-Dehydroshikimate  (cytosol)
   Genes: G-281 or G-32 or G-11731 or G-11160 or YDR127W or G-11730 or G-11738 or AT3G06350 or EG10076

726. _SHIKIMATE_5_DEHYDROGENASE_RXN
   H+ + 3-Dehydroshikimate + NADPH → Shikimate + NADP+  (cytosol)
   Genes: G-282 or YDR127W or AT3G06350 or G-34510 or EG10077

727. _SHIKIMATE_KINASE_RXN
   Shikimate + ATP → H+ + Shikimate 5-phosphate + ADP  (cytosol)
   Genes: G-283 or YDR127W or AT2G21940 or AT4G39540 or G-34509 or EG10081 or EG10082

728. _RXN_8771
   Reduced FMN + O2 ⇌ 5,6-Dimethylbenzimidazole + D-Erythrose 4-phosphate + 2,4,5,6-pyrimidinetetrol  (cytosol)
   Genes: G-10023

729. _FRUCTOSE_6_PHOSPHATE_PHOSPHOKETOLASE_RXN
   Phosphate + Beta-D-Fructose 6-phosphate → H2O + D-Erythrose 4-phosphate + Acetyl phosphate  (cytosol)
   Genes: G-9716 or G-9717 or G-9941

730. _MANNPISOM_RXN
   Beta-D-Fructose 6-phosphate ⇌ D-mannopyranose 6-phosphate  (cytosol)
   Genes: G-10181 or G-10182 or G-58750 or EG10566

731. _PHOSMANMUT_RXN
   D-mannopyranose 6-phosphate ⇌ 1-O-phosphono-alpha-D-mannopyranose  (cytosol)
   Genes: G-151 or G-10180 or AT2G45790 or G-43921 or EG10162

732. _27713_RXN
   H+ + 1-O-phosphono-alpha-D-mannopyranose + GTP ⇌ GDP-D-mannose + Diphosphate  (cytosol)
   Genes: AT2G39770 or G-10182 or G-10184 or G-10181 or EG10161

733. _GDPMANDEHYDRA_RXN
   GDP-D-mannose → GDP-4-dehydro-6-deoxy-D-mannose + H2O  (cytosol)
   Genes: AT3G51160 or G-9848 or G-9852 or G-10340 or G-10345 or G-43700 or EG11787

734. _GDP_6_DEOXY_D_TALOSE_4_DEHYDROGENASE_RXN
   GDP-4-dehydro-6-deoxy-D-mannose + NADH + H+ ⇌ GDP-6-deoxy-D-talose + NAD+  (cytosol)
   Genes: G-10341

735. _GDP_4_DEHYDRO_D_RHAMNOSE_REDUCTASE_RXN
   GDP-4-dehydro-6-deoxy-D-mannose + NADH + H+ ⇌ GDP-6-deoxy-D-mannose + NAD+  (cytosol)
   Genes: G-9851 or G-9853

736. _FCLEPIM_RXN
   GDP-4-dehydro-6-deoxy-D-mannose ⇌ GDP-4-dehydro-beta-L-fucose  (cytosol)
   Genes: AT1G73250 or EG11788

737. _FCLREDUCT_RXN
   GDP-4-dehydro-beta-L-fucose + NADPH + H+ ⇌ GDP-beta-L-fucose + NADP+  (cytosol)
   Genes: AT1G73250 or EG11788

738. _BM_Carbohydrates
   2e-06 GDP-D-mannose + 0.000448 Glycogen + 2.6e-05 Sucrose → Carbohydrates  (cytosol)

739. _SUCROSE_PHOSPHATE_SYNTHASE_RXN
   UDPglucose + Beta-D-Fructose 6-phosphate → 6-O-Phosphonosucrose + UDP + H+  (cytosol)
   Genes: G-17675 or G-17674 or G-17673

740. _SUCROSE_PHOSPHATASE_RXN
   6-O-Phosphonosucrose + H2O → Sucrose + Phosphate  (cytosol)
   Genes: G-17676 or G-17673

741. _SUCROSE_PHOSPHORYLASE_RXN
   Sucrose + Phosphate → Beta-D-fructose + 1-O-phosphono-alpha-D-glucopyranose  (cytosol)
   Genes: G-9706 or G-9707

742. _FRUCTOKINASE_RXN
   Beta-D-fructose + ATP → H+ + Beta-D-Fructose 6-phosphate + ADP  (cytosol)
   Genes: G-9681 or G-9695 or G-9704 or AT4G29130 or G-9868 or G-9932 or EG11288

743. _SORBDEG_PWY
   D-Sorbitol 6-phosphate + NAD+ ⇌ Beta-D-Fructose 6-phosphate + NADH + H+  (cytosol)
   Genes: G-134 or G-9972 or EG10971

744. _PHOSPHOGLUCMUT_RXN
   1-O-phosphono-alpha-D-glucopyranose ⇌ D-Glucose 6-phosphate  (cytosol)
   Genes: EG12144 or G185E-7330 or G-43921 or G-12038 or YKL127W or YMR105C or AT5G51820 or HS09924 or HS01335 or G-4642 or G-4541 or G-1241 or G-80688

745. _GLU6PDEHYDROG_RXN
   D-Glucose 6-phosphate + NADP+ → 6-phospho-D-glucono-1,5-lactone + NADPH + H+  (cytosol)
   Genes: G-9944 or YNL241C or HS08467 or G-3206 or EG11221

746. _6PGLUCONOLACT_RXN
   6-phospho-D-glucono-1,5-lactone + H2O → H+ + 6-Phospho-D-gluconate  (cytosol)
   Genes: AT5G24400 or HS05370 or HS00614 or G6397

747. _6PGLUCONDEHYDROG_RXN
   6-Phospho-D-gluconate + NAD+ → D-Ribulose 5-phosphate + CO2 + NADH  (cytosol)

748. _RIBULP3EPIM_RXN
   D-Xylulose 5-phosphate ⇌ D-Ribulose 5-phosphate  (cytosol)
   Genes: G-394 or G-164 or G-7583 or M004

749. _DARAB5PISOM_RXN
   D-Ribulose 5-phosphate ⇌ D-Arabinose 5-phosphate  (cytosol)
   Genes: AT3G54690 or EG10973 or G7662

750. _RXN_16804
   D-Arabinose 5-phosphate ⇌ 5-O-phosphonato-D-arabinofuranose  (cytosol)

751. _DIOHBUTANONEPSYN_RXN
   D-Ribulose 5-phosphate → H+ + Formate + 3,4-dihydroxy-2-butanone 4-phosphate  (cytosol)
   Genes: G-11172 or G-11178 or AT5G64300 or EG10465

752. _LUMAZINESYN_RXN
   4-(1-D-Ribitylamino)-5-aminouracil + 3,4-dihydroxy-2-butanone 4-phosphate → 6,7-Dimethyl-8-(1-D-ribityl)lumazine + H+ + Phosphate + 2 H2O  (cytosol)
   Genes: YOL143C or G-11173 or G-11176 or AT2G44050 or EG11322

753. _RIBOFLAVIN_SYN_RXN
   2 6,7-Dimethyl-8-(1-D-ribityl)lumazine + H+ → 4-(1-D-Ribitylamino)-5-aminouracil + Riboflavin  (cytosol)
   Genes: YBR256C or G-11171 or G-11175 or AT2G20690 or EG11406

754. _RIBOFLAVINKIN_RXN
   Riboflavin + ATP ⇌ FMN + ADP + H+  (cytosol)
   Genes: YDR236C or G-11174 or AT4G21470 or HS05938 or EG11079

755. _FADSYN_RXN
   FMN + ATP + H+ ⇌ FAD + Diphosphate  (cytosol)
   Genes: YDL045C or G-11174 or AT4G21470 or HS08520 or G-12754 or EG11079

756. _FMNREDUCT_RXN
   FMN + NADH + 2 H+ ⇌ Reduced FMN + NAD+  (cytosol)
   Genes: G-10077 or G-14969 or EG10334

757. _RXN_3341
   6-Phospho-D-gluconate + NAD+ → D-Ribulose 5-phosphate + CO2 + NADH  (cytosol)
   Genes: G-3221 or G-9942

758. _PGLUCONDEHYDRAT_RXN
   6-Phospho-D-gluconate → 2-Dehydro-3-deoxy-D-gluconate 6-phosphate + H2O  (cytosol)
   Genes: EG10257

759. _KDPGALDOL_RXN
   2-Dehydro-3-deoxy-D-gluconate 6-phosphate → Glyceraldehyde 3-phosphate + Pyruvate  (cytosol)
   Genes: G-3765 or G-3788 or G-12014 or G-17632 or G-44178 or EG10256

760. _RXN_9952
   6-Phospho-D-gluconate + NADP+ → D-Ribulose 5-phosphate + CO2 + NADPH  (cytosol)
   Genes: G-5301 or HS06949 or EG10411

761. _GLUCOSE_1_PHOSPHAT_RXN
   H2O + 1-O-phosphono-alpha-D-glucopyranose → Phosphate + D-Glucose  (cytosol)
   Genes: EG10033 or EG11850

762. _GLUCOKIN_RXN
   D-Glucose + ATP → D-Glucose 6-phosphate + ADP + H+  (cytosol)
   Genes: G-4481 or G-4581 or HS02935 or YCL040W or G-14845 or G-4621 or HS08136 or HS08399 or HS08548 or G-9868 or AT2G19860 or AT4G29130 or EG12957

763. _RXN_21092
   CPD0-1027 + Phosphate ⇌ Amylotriose + 1-O-phosphono-alpha-D-glucopyranose  (cytosol)
   Genes: EG10560

764. _GLUC1PADENYLTRANS_RXN
   H+ + 1-O-phosphono-alpha-D-glucopyranose + ATP → ADPglucose + Diphosphate  (cytosol)
   Genes: G-1243 or G-1242 or G-1302 or G-1301 or GIO2-1211 or GIO2-230 or G185E-5383 or G-55148 or EG10379

765. _GLYCOGENSYN_RXN
   ADPglucose ⇌ 1,4-alpha-D-glucan + ADP  (cytosol)
   Genes: G-1321 or G-1322 or GIO2-1735 or AT5G24300 or EG10377

766. _GLYCOGEN_BRANCH_RXN
   1,4-alpha-D-glucan → Glycogen  (cytosol)
   Genes: EG10378

767. _GLYCOPHOSPHORYL_RXN
   Glycogen + Phosphate → CPD0-971 + 1-O-phosphono-alpha-D-glucopyranose  (cytosol)
   Genes: YPR160W or G-14902 or HS02178 or HS02099 or HS00949 or EG10380 Closed in the default model.

768. _RXN0_5146
   CPD0-971 + H2O → Maltotetraose + CPD0-1027  (cytosol)
   Genes: EG10381

769. _RXN_9024
   CPD0-1027 + H2O → D-Glucose  (cytosol)
   Genes: YIL099W

770. _RXN_9025
   CPD0-1027 + Phosphate → 1-O-phosphono-alpha-D-glucopyranose  (cytosol)
   Genes: YPR160W or HS02178 or HS02099 or HS00949

771. _GALACTURIDYLYLTRANS_RXN
   UDPglucose + Alpha-D-Galactose 1-phosphate ⇌ HSCJRCZFDFQWRP-ABVWGUQPSA-L + 1-O-phosphono-alpha-D-glucopyranose  (cytosol)
   Genes: G-12067 or HS06274 or EG10366

772. _UDPGLUCEPIM_RXN
   HSCJRCZFDFQWRP-ABVWGUQPSA-L ⇌ UDPglucose  (cytosol)
   Genes: G-4662 or AT1G12780 or BSU38860 or HS04117 or G-43852 or G-43853 or G185E-7913 or EG10362

773. _GLUC1PURIDYLTRANS_RXN
   1-O-phosphono-alpha-D-glucopyranose + UTP + H+ ⇌ UDPglucose + Diphosphate  (cytosol)
   Genes: G-146 or AT3G03250 or BSU35670 or G-8664 or HS10006 or MGI:2183447 or AT5G52560 or YKL035W or G-12068 or AT2G35020 or G-43855 or G-44003 or G-44701 or EG11319

774. _UGD_RXN
   UDPglucose + 2 NAD+ + H2O ⇌ 2 NADH + 3 H+ + UDP-D-glucuronate  (cytosol)
   Genes: G-8608 or MGI:1306785 or G-17652 or G-44002 or BSU35580 or G7091

775. _UDP_GLUCURONATE_4_EPIMERASE_RXN
   UDP-D-glucuronate ⇌ UDPgalacturonate  (cytosol)
   Genes: AT2G45310 or G-17651

776. _RXN0_5182
   Maltotetraose + Phosphate → Amylotriose + 1-O-phosphono-alpha-D-glucopyranose  (cytosol)
   Genes: EG10560

777. _RXN0_5183
   Amylotriose + H2O → Maltose + D-Glucose  (cytosol)
   Genes: EG10565

778. _AMYLOMALT_RXN
   Amylotriose + Maltose → Maltotetraose + D-Glucose  (cytosol)
   Genes: AT5G64860 or G-1591 or AT2G40840 or EG10561

779. _RXN_12193
   Maltose + Linear maltodextrin → D-Glucose  (cytosol)
   Genes: G-12578

780. _RXN_19947
   CPD0-971 → CPD0-1027  (cytosol)
   Genes: HS08717 or YPR184W

781. _32148_RXN
   Sucrose + H2O → Beta-D-fructose + D-Glucose  (cytosol)
   Genes: G-43901 or AT4G09510 or HS01688

782. _PHOSPHOKETOLASE_RXN
   Phosphate + D-Xylulose 5-phosphate → H2O + Glyceraldehyde 3-phosphate + Acetyl phosphate  (cytosol)
   Genes: G-9941 or G-9717 or G-9716

783. _XYLULOKIN_RXN
   D-Xylulose + ATP ⇌ H+ + D-Xylulose 5-phosphate + ADP  (cytosol)
   Genes: G-9444 or G-9446 or G-9448 or G-10036 or G-10081 or EG11075

784. _RXN_2882
   Formaldehyde + 5,6,7,8-tetrahydromethanopterin → 1-{4-[(6S,6aR,7R)-3-amino-6,7-dimethyl-1-oxo-1,2,5,6,6a,7-hexahydroimidazo[1,5-f]pteridin-8(9H)-yl]phenyl}-1-deoxy-5-O-(5-O-{[(1S)-1,3-dicarboxypropoxy](hydroxy)phosphoryl}-alpha-D-ribofuranosyl)-D-ribitol + H2O  (cytosol)
   Genes: G-3041

785. _RXN_2883
   1-{4-[(6S,6aR,7R)-3-amino-6,7-dimethyl-1-oxo-1,2,5,6,6a,7-hexahydroimidazo[1,5-f]pteridin-8(9H)-yl]phenyl}-1-deoxy-5-O-(5-O-{[(1S)-1,3-dicarboxypropoxy](hydroxy)phosphoryl}-alpha-D-ribofuranosyl)-D-ribitol + NAD+ ⇌ 1-{4-[(6S,6aR,7R)-3-amino-6,7-dimethyl-1-oxo-1,2,5,6,6a,7-hexahydro-8H-imidazo[1,5-f]pteridin-10-ium-8-yl]phenyl}-1-deoxy-5-O-(5-O-{[(1S)-1,3-dicarboxypropoxy](hydroxy)phosphoryl}-alpha-D-ribofuranosyl)-D-ribitol + NADH  (cytosol)
   Genes: G-3001 or G-3082 or G-3105

786. _35427_RXN
   1-{4-[(6S,6aR,7R)-3-amino-6,7-dimethyl-1-oxo-1,2,5,6,6a,7-hexahydro-8H-imidazo[1,5-f]pteridin-10-ium-8-yl]phenyl}-1-deoxy-5-O-(5-O-{[(1S)-1,3-dicarboxypropoxy](hydroxy)phosphoryl}-alpha-D-ribofuranosyl)-D-ribitol + H2O ⇌ H+ + 5-Formyl-5,6,7,8-tetrahydromethanopterin  (cytosol)
   Genes: G-353 or G-3061

787. _RXN_2884
   5-Formyl-5,6,7,8-tetrahydromethanopterin + H2O → H+ + Formate + 5,6,7,8-tetrahydromethanopterin  (cytosol)
   Genes: G-3103 or G-3102 or G-3101 or G-3104

788. _RXN_15555
   7,8-dihydromethanopterin + A(H2) ⇌ 5,6,7,8-tetrahydromethanopterin + A  (cytosol)
   Genes: G-27163

789. _RXN_10010
   CPD-16955 + A(H2) ⇌ CPD-10767 + A  (cytosol)

790. _RXN_10011
   CPD-10767 + H2O → CPD-10768 + Phosphate  (cytosol)

791. _RXN_10012
   CPD-10768 + 5-Phospho-alpha-D-ribose 1-diphosphate ⇌ CPD-10770 + Diphosphate  (cytosol)

792. _RXN_10013
   CPD-10770 + ATP ⇌ CPD-10771 + AMP  (cytosol)

793. _RXN_10014
   CPD-10771 + (S)-2-Hydroxyglutarate ⇌ 7,8-dihydromethanopterin + Diphosphate  (cytosol)

794. _FORMALDEHYDE_DEHYDROGENASE_RXN
   Formaldehyde + NAD+ + H2O → Formate + NADH + 2 H+  (cytosol)
   Genes: G-3161 or G18NG-12413

795. _RXN_2841
   Mma + 2 Oxidized-Amicyanins + H2O ⇌ Ammonia + Formaldehyde + 2 H+ + 2 Reduced amicyanin  (cytosol)
   Genes: G-2962 or G-2961 or G-2966 or G-2965 or G-2968 or G-2967 or G-2970 or G-2969

796. _RXN1G_4355
   ATP + 3'-phosphoadenosine 5'-{3-[(3R)-3-hydroxy-2,2-dimethyl-4-oxo-4-{[3-({2-[(hexacosanoyl)sulfanyl]ethyl}amino)-3-oxopropyl]amino}butyl] dihydrogen diphosphate} + Bicarbonate ⇌ 2-carboxyhexacosanoyl-CoA + ADP + Phosphate + H+  (cytosol)
   Genes: G185E-8095 or G185E-7554

797. _RXN1G_499
   Behenoyl-ACPs + Malonyl-CoA + H+ ⇌ 3-oxo-lignoceroyl-ACPs + CO2 + CoA  (cytosol)
   Genes: G185E-6762

798. _RXN1G_508
   3-oxo-lignoceroyl-ACPs + NADPH + H+ ⇌ R-3-hydroxylignoceroyl-ACPs + NADP+  (cytosol)
   Genes: G185E-6762

799. _RXN1G_517
   R-3-hydroxylignoceroyl-ACPs ⇌ a trans-tetracos-2-enoyl-[acp] + H2O  (cytosol)
   Genes: G185E-6762

800. _RXN1G_526
   a trans-tetracos-2-enoyl-[acp] + NADH + H+ ⇌ Lignoceroyl-ACPs + NAD+  (cytosol)
   Genes: G185E-6762

801. _BIOTIN_CARBOXYL_RXN
   a [biotin carboxyl-carrier-protein dimer]-N6-biotinyl-L-lysine + Bicarbonate + ATP → Phosphate + a [carboxyl-carrier protein dimer]-N6-carboxybiotinyl-L-lysine + ADP + H+  (cytosol)
   Genes: HS05598 or HS01211 or G-10369 or G-10368 or G-10367 or G-15076 or G-10474 or G-10475 or G-10476 or AT5G35360 or EG10276

802. _RXN1G_72
   a cis-delta5-3-oxo-C24:1-[acp] + NADPH + H+ ⇌ a cis-delta5-3-hydroxyC24:1-[acp] + NADP+  (cytosol)
   Genes: G185E-5667

803. _RXN1G_27
   a cis-delta5-3-hydroxyC24:1-[acp] ⇌ a trans-delta2-cis-delta5-C24:2-[acp] + H2O  (cytosol)
   Genes: G185E-4778 or G185E-4777

804. _RXN1G_171
   a trans-delta2-cis-delta5-C24:2-[acp] + NADH + H+ ⇌ a cis-delta5-C24:1-[acp] + NAD+  (cytosol)
   Genes: G185E-5668

805. _RXN1G_488
   a trans-docos-2-enoyl-[acp] + NADH + H+ ⇌ Behenoyl-ACPs + NAD+  (cytosol)
   Genes: G185E-6762

806. _RXN_16380
   Octadecanoate (n-C18:0) + CoA + ATP ⇌ Stearoyl-CoA (n-C18:0CoA) + AMP + Diphosphate  (cytosol)

807. _BM_FAME
   1.5e-06 Octadecanoate (n-C18:0) → FAME  (cytosol)

808. _LIPIDXSYNTHESIS_RXN
   H2O + UDP-2,3-bis(3-hydroxytetradecanoyl)glucosamine → 2 H+ + 2,3-Bis(3-hydroxytetradecanoyl)-beta-D-glucosaminyl 1-phosphate + UMP  (cytosol)
   Genes: G-55034 or G-55035 or EG12666

809. _LIPIDADISACCHARIDESYNTH_RXN
   2,3-Bis(3-hydroxytetradecanoyl)-beta-D-glucosaminyl 1-phosphate + UDP-2,3-bis(3-hydroxytetradecanoyl)glucosamine ⇌ H+ + Lipid A Disaccharide + UDP  (cytosol)
   Genes: EG10546

810. _TETRAACYLDISACC4KIN_RXN
   Lipid A Disaccharide + ATP ⇌ H+ + 2,3,2'3'-Tetrakis(beta-hydroxymyristoyl)-D-glucosaminyl-1,6-beta-D-glucosamine 1,4'-bisphosphate + ADP  (cytosol)
   Genes: EG11409

811. _UDPACYLGLCNACDEACETYL_RXN
   UDP-3-O-(3-hydroxytetradecanoyl)-N-acetylglucosamine + H2O → UDP-3-O-[(3R)-3-hydroxytetradecanoyl]-alpha-D-glucosamine + Acetate  (cytosol)
   Genes: EG10265

812. _UDPNACETYLGLUCOSAMENOLPYRTRANS_RXN
   UDP-N-acetyl-D-glucosamine + Phosphoenolpyruvate ⇌ BEGZZYPUNCJHKP-DBYWSUQTSA-K + Phosphate  (cytosol)
   Genes: G185E-5489 or G-11844 or G-11845 or EG11358

813. _UDPNACETYLMURAMATEDEHYDROG_RXN
   H+ + NADPH + BEGZZYPUNCJHKP-DBYWSUQTSA-K → NADP+ + NQBRVZNDBBMBLJ-MQTLHLSBSA-K  (cytosol)
   Genes: G-9474 or G185E-4610 or EG11205

814. _111136_RXN
   2 NAD+ + UDP-N-acetyl-D-glucosamine + H2O ⇌ 2 NADH + 3 H+ + (2S,3S,4R,5R,6R)-5-acetamido-6-({[({[(2R,3S,4R,5R)-5-(2,4-dioxo-3,4-dihydropyrimidin-1(2H)-yl)-3,4-dihydroxytetrahydrofuran-2-yl]methoxy}phosphinato)oxy]phosphinato}oxy)-3,4-dihydroxytetrahydro-2H-pyran-2-carboxylate  (cytosol)
   Genes: G-15292 or G-17654

815. _RXN_13585
   (2S,3S,4R,5R,6R)-5-acetamido-6-({[({[(2R,3S,4R,5R)-5-(2,4-dioxo-3,4-dihydropyrimidin-1(2H)-yl)-3,4-dihydroxytetrahydrofuran-2-yl]methoxy}phosphinato)oxy]phosphinato}oxy)-3,4-dihydroxytetrahydro-2H-pyran-2-carboxylate + NAD+ ⇌ FQYJGWJSECSVLP-AZKAKUJRSA-K + NADH + H+  (cytosol)
   Genes: G-15293

816. _RXN_16259
   (2S,3S,4R,5R,6R)-5-acetamido-6-({[({[(2R,3S,4R,5R)-5-(2,4-dioxo-3,4-dihydropyrimidin-1(2H)-yl)-3,4-dihydroxytetrahydrofuran-2-yl]methoxy}phosphinato)oxy]phosphinato}oxy)-3,4-dihydroxytetrahydro-2H-pyran-2-carboxylate ⇌ DZOGQXKQLXAPND-ALERELDYSA-N  (cytosol)
   Genes: G-10027

817. _UDPGLCNACEPIM_RXN
   UDP-N-acetyl-D-glucosamine ⇌ LFTYTUAZOPRMMI-ZYQOOJPVSA-L  (cytosol)
   Genes: BSU35660 or G-44666 or G-44682 or EG11451

818. _UDPMANNACADEHYDROG_RXN
   2 NAD+ + LFTYTUAZOPRMMI-ZYQOOJPVSA-L + H2O ⇌ 2 NADH + 3 H+ + DZOGQXKQLXAPND-XHUKORKBSA-K  (cytosol)
   Genes: EG11452

819. _UDP_N_ACETYLGLUCOSAMINE_4_EPIMERASE_RXN
   UDP-N-acetyl-D-glucosamine ⇌ LFTYTUAZOPRMMI-NESSUJCYSA-L  (cytosol)
   Genes: BSU38860 or G-10027 or G-10028 or HS04117 or G-10034 or G-44735 or G185E-7913

820. _RXN_13252
   UDP-N-acetyl-D-glucosamine → UDP-2-acetamido-2,6-dideoxy-alpha-D-xylo-hex-4-ulose + H2O  (cytosol)
   Genes: G-15102 or G-15121 or G-17659 or G-54972

821. _RXN_14769
   UDP-2-acetamido-2,6-dideoxy-alpha-D-xylo-hex-4-ulose + NADH + H+ ⇌ CPD-15648 + NAD+  (cytosol)
   Genes: G-17661

822. _RXN_14767
   UDP-2-acetamido-2,6-dideoxy-alpha-D-xylo-hex-4-ulose + NADH + H+ ⇌ CPD-15647 + NAD+  (cytosol)
   Genes: G-17660 or G-27203

823. _RXN_9998
   UDP-N-acetyl-D-glucosamine → UDP-2-acetamido-2,6-dideoxy-beta-L-arabino-hex-4-ulose + H2O  (cytosol)
   Genes: HP0840 or G-17655 or G-17668 or G-44216

824. _RXN_14759
   UDP-2-acetamido-2,6-dideoxy-beta-L-arabino-hex-4-ulose ⇌ UDP-2-acetamido-2,6-dideoxy-beta-L-lyxo-hex-4-ulose  (cytosol)
   Genes: G-17656 or G-17663

825. _RXN_14763
   UDP-2-acetamido-2,6-dideoxy-beta-L-lyxo-hex-4-ulose + NADH + H+ ⇌ CPD-15645 + NAD+  (cytosol)
   Genes: G-17663

826. _RXN_14764
   CPD-15645 ⇌ CPD-15646  (cytosol)
   Genes: G-17662

827. _RXN_14760
   UDP-2-acetamido-2,6-dideoxy-beta-L-lyxo-hex-4-ulose + NADH + H+ ⇌ INJACODUUNZJCO-GOGQOHCTSA-L + NAD+  (cytosol)
   Genes: G-17656

828. _RXN_14761
   INJACODUUNZJCO-GOGQOHCTSA-L ⇌ INJACODUUNZJCO-NAGKVERXSA-L  (cytosol)
   Genes: G-17657

829. _ASPARTATEKIN_RXN
   1-deoxy-1-(N6-lysino)-D-fructose + ATP → 4-Phospho-L-aspartate + ADP  (cytosol)
   Genes: G-55014 or G-4962 or G-4961 or G-5062 or G-5061 or G-5063 or AT3G02020 or G-58240 or BSU16760 or EG10590 or EG10998 or EG10550

830. _ASPARTATE_SEMIALDEHYDE_DEHYDROGENASE_RXN
   4-Phospho-L-aspartate + NADPH + H+ ⇌ L-Aspartate 4-semialdehyde + Phosphate + NADP+  (cytosol)
   Genes: G-55013 or G-5064 or AT1G14810 or G-12137 or G-58241 or EG10088

831. _RXN_11565
   L-Aspartate 4-semialdehyde + 1,3-DIAMINOPROPANE + NADPH + H+ → (2S)-2-ammonio-4-[(3-ammoniopropyl)ammonio]butanoate + NADP+ + H2O  (cytosol)
   Genes: G-12133 or G-55123

832. _RXN_9380
   H+ + (2S)-2-ammonio-4-[(3-ammoniopropyl)ammonio]butanoate → 1,7-diamino-4-azaheptane + CO2  (cytosol)
   Genes: G-10629 or G-12134 or G-12136

833. _HOMOSERDEHYDROG_RXN
   L-Aspartate 4-semialdehyde + NADH + H+ ⇌ L-Homoserine + NAD+  (cytosol)
   Genes: EG10590 or EG10998

834. _HOMOSERKIN_RXN
   L-Homoserine + ATP → H+ + O-Phospho-L-homoserine + ADP  (cytosol)
   Genes: G-80660 or G-1361 or G-11197 or EG10999

835. _THRESYN_RXN
   O-Phospho-L-homoserine + H2O → Phosphate + L-Threonine  (cytosol)
   Genes: G-11198 or EG11000

836. _RXN_15122
   L-Threonine → (2Z)-2-aminobut-2-enoic acid + H2O + H+  (cytosol)
   Genes: HS05952 or HS06616 or EG10990 or EG10493

837. _RXN_15121
   (2Z)-2-aminobut-2-enoic acid → 2-iminiobutanoate  (cytosol)
   Genes: HS05952 or HS06616 or EG10990 or EG10493 or G-44600 or G-6564 or YAL012W or EG10582 or HS04050

838. _RXN_15123
   2-iminiobutanoate + H2O + H+ → 2-Oxobutanoate + Ammonia  (cytosol)
   Genes: STM4458

839. _THREONINE__TRNA_LIGASE_RXN
   TRNA(Thr) + L-Threonine + ATP ⇌ L-Threonyl-tRNA(Thr) + Diphosphate + AMP  (cytosol)
   Genes: EG11001

840. _RXN_8626
   L-Threonine + ATP ⇌ L-Threonine O-3-phosphate + ADP + H+  (cytosol)
   Genes: G-80557 or G-80556 or G-10070

841. _41181_RXN
   L-Threonine O-3-phosphate + H+ → D-1-Aminopropan-2-ol O-phosphate + CO2  (cytosol)
   Genes: G-9854 or G-500 or G-80556

842. _THREODEHYD_RXN
   L-Threonine + NAD+ ⇌ L-2-Amino-3-oxobutanoate + NADH + H+  (cytosol)
   Genes: EG12293 or EG10993

843. _THREOSPON_RXN
   L-2-Amino-3-oxobutanoate + H+ → Aminoacetone + CO2  (cytosol)

844. _AMACETOXID_RXN
   Aminoacetone + H2O + O2 → Methylglyoxal + Ammonia + Hydrogen peroxide  (cytosol)
   Genes: EG13139

845. _RXN0_4281
   H+ + Methylglyoxal + NADPH ⇌ Acetol + NADP+  (cytosol)
   Genes: HS01502 or AT1G54870 or AT3G04000 or AT2G24190 or AT2G37770 or AT2G37760 or EG11648 or G7564 or G7558 or G7565 or G6967

846. _RXN_8632
   Acetol + NADH + H+ ⇌ (S)-Propane-1,2-diol + NAD+  (cytosol)
   Genes: HS01502 or EG11904

847. _PROPANEDIOL_DEHYDRATASE_RXN
   (S)-Propane-1,2-diol → Propanal + H2O  (cytosol)
   Genes: G-80415 or STM2040 or STM2041 or STM2042

848. _RXN_13198
   Propanal + NADH + H+ → 1-Propanol + NAD+  (cytosol)
   Genes: STM2052 or G3O-32155

849. _RXN_12736
   Propanal + CoA + NAD+ → Propanoyl-CoA + NADH + H+  (cytosol)
   Genes: G-14733 or G-14749 or G185E-7812 or STM2051

850. _L_ASPARTATE_OXID_RXN
   1-deoxy-1-(N6-lysino)-D-fructose + O2 → H+ + Iminoaspartate + Hydrogen peroxide  (cytosol)
   Genes: AT5G14760 or EG10631

851. _QUINOLINATE_SYNTHA_RXN
   Dihydroxyacetone phosphate + Iminoaspartate → Phosphate + Quinolinate + 2 H2O  (cytosol)
   Genes: AT5G50210 or EG10630

852. _ASPARTATE__TRNA_LIGASE_RXN
   TRNA(Asp) + 1-deoxy-1-(N6-lysino)-D-fructose + ATP ⇌ L-Aspartyl-tRNA(Asp) + Diphosphate + AMP  (cytosol)
   Genes: G-10740 or G-10741 or EG10097

853. _ASPDECARBOX_RXN
   H+ + 1-deoxy-1-(N6-lysino)-D-fructose → Beta-Alanine + CO2  (cytosol)
   Genes: G-9457 or EG11747

854. _ASNSYNA_RXN
   ATP + 1-deoxy-1-(N6-lysino)-D-fructose + Ammonia ⇌ Diphosphate + AMP + L-Asparagine + H+  (cytosol)
   Genes: EG10092 or EG10091

855. _ASPARAGINE__TRNA_LIGASE_RXN
   TRNA(Asn) + L-Asparagine + ATP ⇌ L-Asparaginyl-tRNA(Asn) + Diphosphate + AMP  (cytosol)
   Genes: G-10743 or EG10094

856. _RXN_15741
   (1S)-1,4-anhydro-1-(4-hydroxyphenyl)-5-O-phosphonato-D-ribitol + 1-deoxy-1-(N6-lysino)-D-fructose + ATP ⇌ 4-(beta-D-ribofuranosyl)-N-succinylaminobenzene 5'-phosphate + ADP + Phosphate + 2 H+  (cytosol)
   Genes: G-34505

857. _RXN_15742
   4-(beta-D-ribofuranosyl)-N-succinylaminobenzene 5'-phosphate ⇌ (1S)-1-(4-aminophenyl)-1,4-anhydro-5-O-phosphonato-D-ribitol + Fumarate  (cytosol)
   Genes: G-34506

858. _RXN_15734
   (1S)-1-(4-aminophenyl)-1,4-anhydro-5-O-phosphonato-D-ribitol + CPD-16954 → CPD-16955 + Diphosphate  (cytosol)
   Genes: G-11141

859. _ASPARTATE_RACEMASE_RXN
   1-deoxy-1-(N6-lysino)-D-fructose ⇌ Asp D  (cytosol)
   Genes: G-11869

860. _PHENYLALANINE__TRNA_LIGASE_RXN
   TRNA(Phe) + L-Phenylalanine + ATP ⇌ L-Phenylalanyl-tRNA(Phe) + Diphosphate + AMP  (cytosol)
   Genes: EG10710 or EG10709

861. _VALINE__TRNA_LIGASE_RXN
   TRNA(Val) + L-Valine + ATP ⇌ L-Valyl-tRNA(Val) + Diphosphate + AMP  (cytosol)
   Genes: EG11067

862. _44125_RXN
   L-Cysteate + H2O → Sulfite + Pyruvate + Ammonia + H+  (cytosol)
   Genes: G-12196 or G-12230

863. _R231_RXN
   H+ + 3spyr → 2-sulfoacetaldehyde + CO2  (cytosol)
   Genes: G-1626 or G-1625 or G-12226 or G-12227 or G-12233

864. _RXN1G_288
   C78-alpha-mycolate-pks13 + CPD1G-69 ⇌ 6-O-mycolyl-beta-D-mannopyranosyl-1-phosphoheptaprenol + PKS13  (cytosol)
   Genes: G185E-8098

865. _RXN1G_807
   6-O-mycolyl-beta-D-mannopyranosyl-1-phosphoheptaprenol + Alpha,alpha'-Trehalose 6-phosphate ⇌ 6'-O-mycolyltrehalose-6'phosphate + CPD1G-69  (cytosol)
   Genes: G185E-5399

866. _RXN1G_811
   6-O-trans-keto-mycolyl-beta-D-mannopyranosyl-1-phosphoheptaprenol + Alpha,alpha'-Trehalose 6-phosphate ⇌ 6-O-trans-keto-mycolyl-trehalose 6-phosphate + CPD1G-69  (cytosol)
   Genes: G185E-5399

867. _RXN1G_810
   6-O-cis-keto-mycolyl-beta-D-mannopyranosyl-1-phosphoheptaprenol + Alpha,alpha'-Trehalose 6-phosphate ⇌ 6-O-cis-keto-mycolyl-trehalose 6-phosphate + CPD1G-69  (cytosol)
   Genes: G185E-5399

868. _RXN1G_809
   6-O-trans-methoxy-mycolyl-beta-D-mannopyranosyl-1-phosphoheptaprenol + Alpha,alpha'-Trehalose 6-phosphate ⇌ 6-O-trans-methoxy-mycolyl-trehalose 6-phosphate + CPD1G-69  (cytosol)
   Genes: G185E-5399

869. _RXN1G_808
   6-O-cis-methoxy-mycolyl-beta-D-mannopyranosyl-1-phosphoheptaprenol + Alpha,alpha'-Trehalose 6-phosphate ⇌ 6-O-cis-methoxy-mycolyl-trehalose 6-phosphate + CPD1G-69  (cytosol)
   Genes: G185E-5399

870. _RXN1G_292
   C87-trans-keto-mycolate-pks13 + CPD1G-69 ⇌ 6-O-trans-keto-mycolyl-beta-D-mannopyranosyl-1-phosphoheptaprenol + PKS13  (cytosol)
   Genes: G185E-8098

871. _RXN1G_291
   C86-cis-keto-mycolate-pks13 + CPD1G-69 ⇌ 6-O-cis-keto-mycolyl-beta-D-mannopyranosyl-1-phosphoheptaprenol + PKS13  (cytosol)
   Genes: G185E-8098

872. _RXN1G_290
   C86-trans-methoxy-mycolate-pks13 + CPD1G-69 ⇌ 6-O-trans-methoxy-mycolyl-beta-D-mannopyranosyl-1-phosphoheptaprenol + PKS13  (cytosol)
   Genes: G185E-8098

873. _RXN1G_289
   C85-cis-methoxy-mycolate-pks13 + CPD1G-69 ⇌ 6-O-cis-methoxy-mycolyl-beta-D-mannopyranosyl-1-phosphoheptaprenol + PKS13  (cytosol)
   Genes: G185E-8098

874. _RXN1G_1436
   6-O-cis-methoxy-mycolyl-trehalose 6-phosphate + H2O → CPD1G-1345 + Phosphate  (cytosol)
   Genes: G185E-6208 or G185E-7677

875. _RXN1G_1634
   Mycobacterial-Arabinogalactans + CPD1G-1345 ⇌ arabinogalactan-cis-methoxy-mycolate + (Glc)2  (cytosol)
   Genes: G185E-8100 or G185E-6081 or G185E-4246

876. _RXN1G_1637
   Mycobacterial-Arabinogalactans + CPD1G-1354 ⇌ arabinogalactan-trans-keto-mycolate + (Glc)2  (cytosol)
   Genes: G185E-8100 or G185E-6081 or G185E-4246

877. _RXN1G_1636
   Mycobacterial-Arabinogalactans + CPD1G-1353 ⇌ arabinogalactan-cis-keto-mycolate + (Glc)2  (cytosol)
   Genes: G185E-8100 or G185E-6081 or G185E-4246

878. _RXN1G_1635
   Mycobacterial-Arabinogalactans + CPD1G-1346 ⇌ arabinogalactan-trans-methoxy-mycolate + (Glc)2  (cytosol)
   Genes: G185E-8100 or G185E-6081 or G185E-4246

879. _RXN1G_1633
   Mycobacterial-Arabinogalactans + CPD1G-1344 ⇌ CPD1G-1531 + (Glc)2  (cytosol)
   Genes: G185E-8100 or G185E-6081 or G185E-4246

880. _RXN1G_1152
   CPD1G-855 + (Glc)2 → 2 CPD1G-1354  (cytosol)
   Genes: G185E-8100 or G185E-6081 or G185E-4246

881. _RXN1G_1437
   6-O-trans-methoxy-mycolyl-trehalose 6-phosphate + H2O → CPD1G-1346 + Phosphate  (cytosol)
   Genes: G185E-6208 or G185E-7677

882. _RXN1G_1438
   6-O-cis-keto-mycolyl-trehalose 6-phosphate + H2O → CPD1G-1353 + Phosphate  (cytosol)
   Genes: G185E-6208 or G185E-7677

883. _RXN1G_1439
   6-O-trans-keto-mycolyl-trehalose 6-phosphate + H2O → CPD1G-1354 + Phosphate  (cytosol)
   Genes: G185E-6208 or G185E-7677

884. _RXN1G_1435
   6'-O-mycolyltrehalose-6'phosphate + H2O → CPD1G-1344 + Phosphate  (cytosol)
   Genes: G185E-6208 or G185E-7677

885. _RXN1G_874
   2 CPD1G-1344 → 6-O-[(11E)-3-hydroxy-2-tetradecyloctadec-11-enoyl]-alpha-D-glucopyranosyl 6-O-[(11E)-3-hydroxy-2-tetradecyloctadec-11-enoyl]-alpha-D-glucopyranoside + (Glc)2  (cytosol)
   Genes: G185E-8100 or G185E-6081 or G185E-4246

886. _RXN1G_3667
   a trans-delta20-39-oxo-40-methyl-C60:1-[acp] ⇌ a trans-keto-C61-meroacyl-[acp]  (cytosol)
   Genes: G185E-4635